# Metabolic pathways - Blautia pseudococcoides (part 4 of 6)
KEGG pathway byl01100
Organism: Blautia pseudococcoides (Prokaryotes > Bacteria > Clostridia > Blautia)
Derived from the reference map by orthology, which does not show that the pathway is active here.

Further reactions:
  Pyruvate <=> Phosphoenolpyruvate. ATP + Pyruvate + Orthophosphate <=> AMP + Phosphoenolpyruvate + Diphosphate (R00206, EC 2.7.9.1). Catalysed by pyruvate, orthophosphate dikinase: A4V09_03270.
  2-Oxoglutarate <=> L-Glutamate. L-Glutamate + NADP+ + H2O <=> 2-Oxoglutarate + Ammonia + NADPH + H+ (R00248, EC 1.4.1.13, 1.4.1.3, 1.4.1.4). Catalysed by glutamate dehydrogenase (NAD(P)+): A4V09_12840; glutamate dehydrogenase (NADP+): A4V09_12605; glutamate synthase (NADPH) large chain: A4V09_20070; glutamate synthase (NADPH) small chain: A4V09_07710, A4V09_20075.
  L-Glutamate <=> L-threo-3-Methylaspartate. L-threo-3-Methylaspartate <=> L-Glutamate (R00262, EC 5.4.99.1). Catalysed by methylaspartate mutase sigma subunit: A4V09_10285; methylaspartate mutase epsilon subunit: A4V09_10275.
  L-threo-3-Methylaspartate <=> Mesaconate. L-threo-3-Methylaspartate <=> Mesaconate + Ammonia (R03696, EC 4.3.1.2). Catalysed by methylaspartate ammonia-lyase: A4V09_10270.
  D-Erythrose 4-phosphate + Glycerone phosphate <=> Sedoheptulose 1,7-bisphosphate. Sedoheptulose 1,7-bisphosphate <=> Glycerone phosphate + D-Erythrose 4-phosphate (R01829, EC 4.1.2.13). Catalysed by fructose-bisphosphate aldolase, class I: A4V09_09260; fructose-bisphosphate aldolase, class II: A4V09_10125, A4V09_14610, A4V09_23415.
  5'-Methylthioadenosine <=> 5-Methylthio-D-ribose. 5'-Methylthioadenosine + H2O <=> Adenine + 5-Methylthio-D-ribose (R01401, EC 3.2.2.9). Catalysed by adenosylhomocysteine nucleosidase: A4V09_21860.
  5'-Methylthioadenosine <=> S-Methyl-5-thio-D-ribose 1-phosphate. 5'-Methylthioadenosine + Orthophosphate <=> Adenine + S-Methyl-5-thio-D-ribose 1-phosphate (R01402, EC 2.4.2.28). Catalysed by purine-nucleoside/S-methyl-5'-thioadenosine phosphorylase / adenosine deaminase: A4V09_05365.
  L-2-Aminoadipate <=> 2-Oxoadipate. L-2-Aminoadipate + 2-Oxoglutarate <=> 2-Oxoadipate + L-Glutamate (R01939, EC 2.6.1.39). Catalysed by 2-aminoadipate transaminase: A4V09_06330.
  Hydroxypyruvate <=> D-Glycerate. D-Glycerate + NAD+ <=> Hydroxypyruvate + NADH + H+ (R01388, EC 1.1.1.29). Catalysed by glycerate dehydrogenase: A4V09_12475, A4V09_19210.
  D-Glycerate <=> 2-Phospho-D-glycerate. D-Glycerate + ATP <=> 2-Phospho-D-glycerate + ADP (R08572, EC 2.7.1.165). Catalysed by glycerate 2-kinase: A4V09_13910.
  L-Glutamate <=> L-Glutamyl-tRNA(Glu). tRNA(Glu) + L-Glutamate + ATP <=> L-Glutamyl-tRNA(Glu) + Diphosphate + AMP (R05578, EC 6.1.1.24). Catalysed by nondiscriminating glutamyl-tRNA synthetase: A4V09_03655.
  2-Phosphoglycolate <=> Glycolate. 2-Phosphoglycolate + H2O <=> Glycolate + Orthophosphate (R01334, EC 3.1.3.18). Catalysed by phosphoglycolate phosphatase: A4V09_04635, A4V09_08660, A4V09_09980.
  Glyoxylate + L-Glutamate <=> 2-Oxoglutarate + Glycine. Glycine + 2-Oxoglutarate <=> Glyoxylate + L-Glutamate (R00372, EC 2.6.1.-). Catalysed by 2-aminoadipate transaminase: A4V09_06330.
  Glyoxylate <=> Glycine. L-Alanine + Glyoxylate <=> Pyruvate + Glycine (R00369, EC 2.6.1.-). Catalysed by 2-aminoadipate transaminase: A4V09_06330.
  Uridine <=> alpha-D-Ribose 1-phosphate. Uridine + Orthophosphate <=> Uracil + alpha-D-Ribose 1-phosphate (R01876, EC 2.4.2.3). Catalysed by uridine phosphorylase: A4V09_10085.
  D-Ribulose 1-phosphate <=> Glycerone phosphate. D-Ribulose 1-phosphate <=> Glycerone phosphate + Glycolaldehyde (R12696, EC 4.1.2.17). Catalysed by L-fuculose-phosphate aldolase: A4V09_13740.
  Riboflavin <=> FMN. ATP + Riboflavin <=> ADP + FMN (R00549, EC 2.7.1.26). Catalysed by riboflavin kinase / FMN adenylyltransferase: A4V09_11640.
  FMN <=> FAD. ATP + FMN <=> Diphosphate + FAD (R00161, EC 2.7.7.2). Catalysed by riboflavin kinase / FMN adenylyltransferase: A4V09_11640.
  (GlcA)2 (GlcNAc)1 (S)1 <=> (GlcA)1 (GlcNAc)1 (S)1. G13040 + H2O <=> G09660 + D-Glucuronate (R07818, EC 3.2.1.31). Catalysed by beta-glucuronidase: A4V09_20285.
  Phenylacetic acid <=> Phenylacetyl-CoA. ATP + Phenylacetic acid + CoA <=> AMP + Diphosphate + Phenylacetyl-CoA (R02539, EC 6.2.1.30). Catalysed by phenylacetate-CoA ligase: A4V09_03485, A4V09_16175.
  L-Formylkynurenine <=> L-Kynurenine. L-Formylkynurenine + H2O <=> Formate + L-Kynurenine (R01959, EC 3.5.1.9). Catalysed by arylformamidase: A4V09_04640.
  Oxaloacetate + Propanoyl-CoA <=> 2-Methylcitrate. 2-Methylcitrate + CoA <=> Propanoyl-CoA + Oxaloacetate + H2O (R00931, EC 2.3.3.5). Catalysed by 2-methylcitrate synthase: A4V09_02895.
  L-Leucine <=> 4-Methyl-2-oxopentanoate. L-Leucine + 2-Oxoglutarate <=> 4-Methyl-2-oxopentanoate + L-Glutamate (R01090, EC 2.6.1.42). Catalysed by branched-chain amino acid aminotransferase: A4V09_11200, A4V09_14785.
  Oxaloacetate <=> L-Aspartate. L-Aspartate + 2-Oxoglutarate <=> Oxaloacetate + L-Glutamate (R00355, EC 2.6.1.1). Catalysed by aspartate aminotransferase: A4V09_23090.
  Pyruvate <=> L-Alanine. L-Alanine + 2-Oxoglutarate <=> Pyruvate + L-Glutamate (R00258, EC 2.6.1.2). Catalysed by alanine-synthesizing transaminase: A4V09_02850.
  CO2 <=> Formylmethanofuran. Formylmethanofuran + 2 Oxidized ferredoxin + H2O <=> Methanofuran + 2 Reduced ferredoxin + CO2 + 2 H+ (R03015, EC 1.2.7.12). Catalysed by formylmethanofuran dehydrogenase subunit E: A4V09_17810.
  Coenzyme M 7-mercaptoheptanoylthreonine-phosphate heterodisulfide <=> Coenzyme B + Coenzyme M. Coenzyme B + Coenzyme M + 2 Oxidized ferredoxin <=> Coenzyme M 7-mercaptoheptanoylthreonine-phosphate heterodisulfide + 2 Reduced ferredoxin + 2 H+ (R11931, EC 1.8.7.3). Catalysed by heterodisulfide reductase subunit A2: A4V09_16715; heterodisulfide reductase subunit B2: A4V09_16725; heterodisulfide reductase subunit C2: A4V09_16720.
  Coenzyme M 7-mercaptoheptanoylthreonine-phosphate heterodisulfide <=> Coenzyme B + Coenzyme M. Coenzyme B + Coenzyme M + 2 Coenzyme F420 + 2 Reduced ferredoxin + 2 H+ <=> Coenzyme M 7-mercaptoheptanoylthreonine-phosphate heterodisulfide + 2 Reduced coenzyme F420 + 2 Oxidized ferredoxin (R11928, EC 1.8.98.4). Catalysed by heterodisulfide reductase subunit A2: A4V09_16715; heterodisulfide reductase subunit B2: A4V09_16725; heterodisulfide reductase subunit C2: A4V09_16720.
  Coenzyme M 7-mercaptoheptanoylthreonine-phosphate heterodisulfide <=> Coenzyme B + Coenzyme M. Coenzyme B + Coenzyme M + 2 Reduced ferredoxin + 2 H+ <=> Coenzyme M 7-mercaptoheptanoylthreonine-phosphate heterodisulfide + 2 Oxidized ferredoxin + 2 Hydrogen (R11943, EC 1.8.98.5). Catalysed by heterodisulfide reductase subunit A2: A4V09_16715; heterodisulfide reductase subunit B2: A4V09_16725; heterodisulfide reductase subunit C2: A4V09_16720; F420-non-reducing hydrogenase iron-sulfur subunit: A4V09_16710.
  Coenzyme M 7-mercaptoheptanoylthreonine-phosphate heterodisulfide <=> Coenzyme B + Coenzyme M. Coenzyme B + Coenzyme M + 2 Reduced ferredoxin + 2 CO2 + 2 H+ <=> Coenzyme M 7-mercaptoheptanoylthreonine-phosphate heterodisulfide + 2 Oxidized ferredoxin + 2 Formate (R11944, EC 1.8.98.6). Catalysed by formate dehydrogenase (coenzyme F420) beta subunit: A4V09_16705; heterodisulfide reductase subunit A2: A4V09_16715; heterodisulfide reductase subunit B2: A4V09_16725; heterodisulfide reductase subunit C2: A4V09_16720; F420-non-reducing hydrogenase iron-sulfur subunit: A4V09_16710.
  Anthraniloyl-CoA <=> 2-Methylquinolin-4-ol. Anthraniloyl-CoA + 2 Malonyl-CoA <=> 2-Methylquinolin-4-ol + 3 CO2 + 3 CoA (R12049, EC 2.3.1.-). Catalysed by acyl carrier protein: A4V09_03510, A4V09_05070, A4V09_05780, A4V09_13765, A4V09_22205.
  Indoleglycerol phosphate <=> Indole. Indoleglycerol phosphate <=> Indole + D-Glyceraldehyde 3-phosphate (R02340, EC 4.2.1.20). Catalysed by tryptophan synthase alpha chain: A4V09_05865; tryptophan synthase beta chain: A4V09_05860; tryptophan synthase beta chain: A4V09_04335, A4V09_10055.
  L-2-Amino-6-oxoheptanedioate <=> meso-2,6-Diaminoheptanedioate. meso-2,6-Diaminoheptanedioate + NADP+ + H2O <=> L-2-Amino-6-oxoheptanedioate + Ammonia + NADPH + H+ (R02755, EC 1.4.1.16). Catalysed by diaminopimelate dehydrogenase: A4V09_13095.
  Acetyl-CoA <=> 5-Methyl-5,6,7,8-tetrahydromethanopterin. Acetyl-CoA + 5,6,7,8-Tetrahydromethanopterin <=> CoA + 5-Methyl-5,6,7,8-tetrahydromethanopterin + CO (R09096). Catalysed by acetyl-CoA decarbonylase/synthase, CODH/ACS complex subunit delta: A4V09_05465; acetyl-CoA decarbonylase/synthase, CODH/ACS complex subunit gamma: A4V09_05470.
  2-Oxo-3-hydroxy-4-phosphobutanoate <=> O-Phospho-4-hydroxy-L-threonine. O-Phospho-4-hydroxy-L-threonine + 2-Oxoglutarate <=> 2-Oxo-3-hydroxy-4-phosphobutanoate + L-Glutamate (R05085, EC 2.6.1.52). Catalysed by phosphoserine aminotransferase: A4V09_04170.
  2-[(L-Alanin-3-ylcarbamoyl)methyl]-2-hydroxybutanedioate <=> 2-[(2-Aminoethylcarbamoyl)methyl]-2-hydroxybutanedioate. 2-[(L-Alanin-3-ylcarbamoyl)methyl]-2-hydroxybutanedioate <=> 2-[(2-Aminoethylcarbamoyl)methyl]-2-hydroxybutanedioate + CO2 (R12309, EC 4.1.1.117). Catalysed by 2-[(L-alanin-3-ylcarbamoyl)methyl]-2-hydroxybutanedioate decarboxylase: A4V09_07165.
  Thiamin monophosphate <=> Thiamine. Thiamin monophosphate + H2O <=> Thiamine + Orthophosphate (R02135, EC 3.1.3.100). Catalysed by ribosome biogenesis GTPase / thiamine phosphate phosphatase: A4V09_02625.
  Thiamine <=> Thiamin diphosphate. ATP + Thiamine <=> AMP + Thiamin diphosphate (R00619, EC 2.7.6.2). Catalysed by thiamine pyrophosphokinase: A4V09_02635.
  2-trans,6-trans-Farnesal <=> Farnesoic acid. 2-trans,6-trans-Farnesal + NAD+ + H2O <=> Farnesoic acid + NADH + H+ (R08146, EC 1.2.1.3). Catalysed by aldehyde dehydrogenase (NAD+): A4V09_09965.
  5,6-Dihydrouracil <=> 3-Ureidopropionate. 5,6-Dihydrouracil + H2O <=> 3-Ureidopropionate (R02269, EC 3.5.2.2). Catalysed by dihydropyrimidinase: A4V09_12435.
  (R)-5,6-Dihydrothymine <=> (R)-3-Ureidoisobutyrate. (R)-5,6-Dihydrothymine + H2O <=> (R)-3-Ureidoisobutyrate (R03055, EC 3.5.2.2). Catalysed by dihydropyrimidinase: A4V09_12435.
  Dethiobiotin <=> Biotin. Dethiobiotin + Sulfur donor + 2 S-Adenosyl-L-methionine + 2 e- + 2 H+ <=> Biotin + 2 L-Methionine + 2 5'-Deoxyadenosine (R01078, EC 2.8.1.6). Catalysed by biotin synthase: A4V09_00240, A4V09_04185.
  Starch <=> Maltodextrin. Starch + n H2O <=> (n+1) Maltodextrin (R11261, EC 3.2.1.68). Catalysed by isoamylase: A4V09_09235, A4V09_11555.
  L-Threonine <=> 2-Oxobutanoate. L-Threonine <=> 2-Oxobutanoate + Ammonia (R00996, EC 4.3.1.19). Catalysed by threonine dehydratase: A4V09_05090.
  (Gal)1 (GlcNAc)2 (S)1 <=> (Gal)1 (GlcNAc)1 (S)1. G13074 + H2O <=> G01391 + N-Acetyl-D-glucosamine (R07809, EC 3.2.1.52). Catalysed by hexosaminidase: A4V09_03560.
  (Gal)1 (GlcNAc)2 (S)2 <=> (Gal)1 (GlcNAc)1 (S)1. G13073 + H2O <=> G01391 + N-Acetyl-D-glucosamine 6-sulfate (R07810, EC 3.2.1.52). Catalysed by hexosaminidase: A4V09_03560.
  Ammonia <=> L-Glutamine. ATP + L-Glutamate + Ammonia <=> ADP + Orthophosphate + L-Glutamine (R00253, EC 6.3.1.2). Catalysed by glutamine synthetase: A4V09_15430, A4V09_20050, A4V09_20150, A4V09_21605.
  (2R)-3-Sulfolactate <=> 3-Sulfopyruvate. (2R)-3-Sulfolactate + NAD+ <=> 3-Sulfopyruvate + NADH + H+ (R07136, EC 1.1.1.337). Catalysed by L-2-hydroxycarboxylate dehydrogenase (NAD+): A4V09_10375.
  D-Glyceraldehyde <=> D-Glycerate. D-Glyceraldehyde + H2O + Oxidized ferredoxin <=> D-Glycerate + H+ + Reduced ferredoxin (R08571, EC 1.2.7.5). Catalysed by aldehyde:ferredoxin oxidoreductase: A4V09_11730.
  Sedoheptulose 7-phosphate <=> D-glycero-beta-D-manno-Heptose 7-phosphate (R05645, EC 5.3.1.28). Catalysed by D-sedoheptulose 7-phosphate isomerase: A4V09_23135.
  3-Oxopropanoate <=> Acetyl-CoA. 3-Oxopropanoate + CoA + NAD+ <=> Acetyl-CoA + CO2 + NADH + H+ (R00705, EC 1.2.1.18, 1.2.1.27). Catalysed by malonate-semialdehyde dehydrogenase (acetylating) / methylmalonate-semialdehyde dehydrogenase: A4V09_12080.
  3-Oxopropanoate <=> Acetyl-CoA. 3-Oxopropanoate + CoA + NADP+ <=> Acetyl-CoA + CO2 + NADPH + H+ (R00706, EC 1.2.1.18). Catalysed by malonate-semialdehyde dehydrogenase (acetylating) / methylmalonate-semialdehyde dehydrogenase: A4V09_12080.
  O-Phospho-L-homoserine <=> L-Threonine. O-Phospho-L-homoserine + H2O <=> L-Threonine + Orthophosphate (R01466, EC 4.2.3.1). Catalysed by threonine synthase: A4V09_08420.
  L-Xylulose 5-phosphate <=> L-Ribulose 5-phosphate. L-Ribulose 5-phosphate <=> L-Xylulose 5-phosphate (R03244, EC 5.1.3.22). Catalysed by L-ribulose-5-phosphate 3-epimerase: A4V09_22230.
  L-Ribulose 5-phosphate <=> D-Xylulose 5-phosphate (R05850, EC 5.1.3.4). Catalysed by L-ribulose-5-phosphate 4-epimerase: A4V09_12670, A4V09_20590.
  Trimethylamine <=> 2-(Methylthio)ethanesulfonate. Trimethylamine + Coenzyme M <=> 2-(Methylthio)ethanesulfonate + Dimethylamine (R09124, EC 2.1.1.250). Catalysed by trimethylamine---corrinoid protein Co-methyltransferase: A4V09_01255, A4V09_10380, A4V09_10425, A4V09_11815.
  L-Serine <=> Pyruvate. L-Serine <=> Pyruvate + Ammonia (R00220, EC 4.3.1.17, 4.3.1.19). Catalysed by L-serine dehydratase: A4V09_04110, A4V09_04115; threonine dehydratase: A4V09_05090.
  3-Aminopropanal <=> beta-Alanine. 3-Aminopropanal + NAD+ + H2O <=> beta-Alanine + NADH + H+ (R00904, EC 1.2.1.3). Catalysed by aldehyde dehydrogenase (NAD+): A4V09_09965.
  UDP-N-acetyl-2-amino-2-deoxy-D-glucuronate <=> UDP-2-acetamido-2-deoxy-alpha-D-ribo-hex-3-uluronate. UDP-N-acetyl-2-amino-2-deoxy-D-glucuronate + NAD+ <=> UDP-2-acetamido-2-deoxy-alpha-D-ribo-hex-3-uluronate + NADH + H+ (R10140, EC 1.1.1.335). Catalysed by UDP-N-acetyl-2-amino-2-deoxyglucuronate dehydrogenase: A4V09_01925.
  UDP-2-acetamido-3-amino-2,3-dideoxy-alpha-D-glucuronate <=> UDP-2,3-diacetamido-2,3-dideoxy-alpha-D-glucuronate. Acetyl-CoA + UDP-2-acetamido-3-amino-2,3-dideoxy-alpha-D-glucuronate <=> CoA + UDP-2,3-diacetamido-2,3-dideoxy-alpha-D-glucuronate (R10100, EC 2.3.1.201). Catalysed by UDP-2-acetamido-3-amino-2,3-dideoxy-glucuronate N-acetyltransferase: A4V09_01930.
  S-Adenosyl-L-methionine <=> S-Adenosyl-L-homocysteine. S-Adenosyl-L-methionine + DNA cytosine <=> S-Adenosyl-L-homocysteine + 5-Methylcytosine in DNA (R04858, EC 2.1.1.37). Catalysed by DNA (cytosine-5)-methyltransferase 1: A4V09_07375, A4V09_08980, A4V09_08995, A4V09_14310.
  1D-myo-Inositol 3-phosphate <=> myo-Inositol. 1D-myo-Inositol 3-phosphate + H2O <=> myo-Inositol + Orthophosphate (R01187, EC 3.1.3.25). Catalysed by myo-inositol-1(or 4)-monophosphatase: A4V09_18635, A4V09_18865.
  N4-Acetylaminobutanal <=> 4-Acetamidobutanoate. N4-Acetylaminobutanal + NAD+ + H2O <=> 4-Acetamidobutanoate + NADH + H+ (R05050, EC 1.2.1.3). Catalysed by aldehyde dehydrogenase (NAD+): A4V09_09965.
  1-Acyl-sn-glycerol 3-phosphate <=> Phosphatidate. Phosphatidate + CoA <=> 1-Acyl-sn-glycerol 3-phosphate + Acyl-CoA (R02241, EC 2.3.1.51). Catalysed by 1-acyl-sn-glycerol-3-phosphate acyltransferase: A4V09_17160, A4V09_19825.
  2,5-Dioxopentanoate <=> 2-Oxoglutarate. 2,5-Dioxopentanoate + NADP+ + H2O <=> 2-Oxoglutarate + NADPH + H+ (R00264, EC 1.2.1.3). Catalysed by aldehyde dehydrogenase (NAD+): A4V09_09965.
  (S)-1-Pyrroline-5-carboxylate <=> L-Proline. L-Proline + NAD+ <=> (S)-1-Pyrroline-5-carboxylate + NADH + H+ (R01248, EC 1.5.1.2). Catalysed by pyrroline-5-carboxylate reductase: A4V09_11110.
  Sedoheptulose 7-phosphate <=> D-glycero-alpha-D-manno-Heptose 7-phosphate (R09769, EC 5.3.1.28). Catalysed by D-sedoheptulose 7-phosphate isomerase: A4V09_23135.
  dTDP-4-oxo-6-deoxy-D-glucose <=> dTDP-4-amino-4,6-dideoxy-D-galactose. dTDP-4-amino-4,6-dideoxy-D-galactose + 2-Oxoglutarate <=> dTDP-4-oxo-6-deoxy-D-glucose + L-Glutamate (R04438, EC 2.6.1.59). Catalysed by dTDP-4-amino-4,6-dideoxygalactose transaminase: A4V09_02360.
  alpha-D-Glucose 6-phosphate <=> D-Glucose 1-phosphate. D-Glucose 1-phosphate <=> alpha-D-Glucose 6-phosphate (R00959, EC 5.4.2.2). Catalysed by phosphoglucomutase: A4V09_07535, A4V09_13345.
  L-Arogenate <=> L-Phenylalanine. L-Arogenate <=> L-Phenylalanine + H2O + CO2 (R00691, EC 4.2.1.51). Catalysed by chorismate mutase / prephenate dehydratase: A4V09_04865.
  L-Histidine <=> D-Histidine (R12313, EC 5.1.1.24). Catalysed by histidine racemase: A4V09_20630.
  UDP-2-acetamido-4-dehydro-2,6-dideoxyglucose <=> UDP-2-acetamido-4-amino-2,4,6-trideoxy-D-galactose. UDP-2-acetamido-4-dehydro-2,6-dideoxyglucose + L-Glutamate <=> UDP-2-acetamido-4-amino-2,4,6-trideoxy-D-galactose + 2-Oxoglutarate (R13442, EC 2.6.1.-). Catalysed by UDP-4-amino-4,6-dideoxy-N-acetyl-beta-L-altrosamine / UDP-2-acetamido-4-dehydro-2,6-dideoxyglucose transaminase: A4V09_01875.
  CO <=> Acetyl-CoA. Acetyl-CoA + Tetrahydrosarcinapterin <=> CoA + 5-Methyl-H4SPT + CO (R10219). Catalysed by acetyl-CoA decarbonylase/synthase, CODH/ACS complex subunit delta: A4V09_05465; acetyl-CoA decarbonylase/synthase, CODH/ACS complex subunit gamma: A4V09_05470.
  UDP-alpha-D-galactose <=> UDP-alpha-D-galactofuranose (R00505, EC 5.4.99.9). Catalysed by UDP-galactopyranose mutase: A4V09_02380.
  Hexadecanoic acid <=> Palmitoyl-CoA. ATP + Hexadecanoic acid + CoA <=> AMP + Palmitoyl-CoA + Diphosphate (R01280, EC 6.2.1.3). Catalysed by long-chain-fatty-acid---CoA ligase: A4V09_13760, A4V09_22250.
  Ubiquinone + NADH + H+ => Ubiquinol + NAD+. Ubiquinone + NADH + H+ + 4 H+ <=> Ubiquinol + NAD+ + 4 H+ (R11945, EC 7.1.1.2). Catalysed by NADH-quinone oxidoreductase subunit E: A4V09_04215, A4V09_04475, A4V09_06195; NADH-quinone oxidoreductase subunit F: A4V09_04210, A4V09_04480; NADH-quinone oxidoreductase subunit G: A4V09_04205.
  D-Ribose 5-phosphate <=> 5-Phospho-alpha-D-ribose 1-diphosphate. ATP + D-Ribose 5-phosphate <=> AMP + 5-Phospho-alpha-D-ribose 1-diphosphate (R01049, EC 2.7.6.1). Catalysed by ribose-phosphate pyrophosphokinase: A4V09_05375, A4V09_17000.
  D-Ribose 5-phosphate + D-Glyceraldehyde 3-phosphate + L-Glutamine <=> Pyridoxal phosphate. D-Ribose 5-phosphate + D-Glyceraldehyde 3-phosphate + L-Glutamine <=> Pyridoxal phosphate + L-Glutamate + 3 H2O + Orthophosphate (R10089, EC 4.3.3.6). Catalysed by pyridoxal 5'-phosphate synthase pdxT subunit: A4V09_22690.
  Malonyl-[acyl-carrier protein] + Hexadecanoyl-[acp] <=> 3-Oxostearoyl-[acp]. Hexadecanoyl-[acp] + Malonyl-[acyl-carrier protein] <=> 3-Oxostearoyl-[acp] + Acyl-carrier protein + CO2 (R07762, EC 2.3.1.179). Catalysed by 3-oxoacyl-[acyl-carrier-protein] synthase II: A4V09_03525.
  3-Oxostearoyl-[acp] <=> (3R)-3-Hydroxyoctadecanoyl-[acyl-carrier protein]. 3-Oxostearoyl-[acp] + NADPH + H+ <=> (3R)-3-Hydroxyoctadecanoyl-[acyl-carrier protein] + NADP+ (R07763, EC 1.1.1.100). Catalysed by 3-oxoacyl-[acyl-carrier protein] reductase: A4V09_03520.
  (3R)-3-Hydroxyoctadecanoyl-[acyl-carrier protein] <=> (2E)-Octadecenoyl-[acp]. (3R)-3-Hydroxyoctadecanoyl-[acyl-carrier protein] <=> (2E)-Octadecenoyl-[acp] + H2O (R07764, EC 2.3.1.-, 4.2.1.-). Catalysed by 3-hydroxyacyl-[acyl-carrier-protein] dehydratase: A4V09_03535.
  Retinol <=> Retinal. Retinol + NAD+ <=> Retinal + NADH + H+ (R02124, EC 1.1.1.1). Catalysed by S-(hydroxymethyl)glutathione dehydrogenase / alcohol dehydrogenase: A4V09_11755.
  CoA <=> Acyl-carrier protein. CoA + Apo-[acyl-carrier protein] <=> Adenosine 3',5'-bisphosphate + Acyl-carrier protein (R01625, EC 2.7.8.-). Catalysed by 4'-phosphopantetheinyl transferase: A4V09_03665, A4V09_22150.
  Crotonoyl-CoA <=> Butanoyl-CoA. Butanoyl-CoA + NAD+ <=> Crotonoyl-CoA + NADH + H+ (R01171, EC 1.3.1.44). Catalysed by enoyl-[acyl-carrier protein] reductase / trans-2-enoyl-CoA reductase (NAD+): A4V09_11595.
  Propanoyl-CoA <=> Propanoyl phosphate. Propanoyl-CoA + Orthophosphate <=> Propanoyl phosphate + CoA (R00921, EC 2.3.1.8). Catalysed by putative phosphotransacetylase: A4V09_06250, A4V09_21155.
  Fumarate <=> L-Aspartate. L-Aspartate <=> Fumarate + Ammonia (R00490, EC 4.3.1.1). Catalysed by aspartate ammonia-lyase: aspA (A4V09_09265), A4V09_11745, A4V09_11760.
  L-Glutamate <=> L-Glutamine. L-Glutamine + H2O <=> L-Glutamate + Ammonia (R00256, EC 3.5.1.2, 6.3.5.5). Catalysed by glutaminase: A4V09_10325; carbamoyl-phosphate synthase large subunit: A4V09_02550, A4V09_04650, A4V09_17295; carbamoyl-phosphate synthase small subunit: A4V09_02545.
  L-Glutamate <=> D-Glutamate (R00260, EC 5.1.1.3). Catalysed by glutamate racemase: A4V09_17110.
  2-Oxoglutarate <=> L-Glutamate. 2 L-Glutamate + NADP+ <=> L-Glutamine + 2-Oxoglutarate + NADPH + H+ (R00114, EC 1.4.1.13). Catalysed by glutamate synthase (NADPH) large chain: A4V09_20070; glutamate synthase (NADPH) small chain: A4V09_07710, A4V09_20075.
  2-Oxoglutarate <=> L-Glutamate. L-Glutamate + NAD+ + H2O <=> 2-Oxoglutarate + Ammonia + NADH + H+ (R00243, EC 1.4.1.3). Catalysed by glutamate dehydrogenase (NAD(P)+): A4V09_12840.
  (4R)-4-Hydroxy-2-oxoglutarate <=> L-erythro-4-Hydroxyglutamate. L-erythro-4-Hydroxyglutamate + 2-Oxoglutarate <=> (4R)-4-Hydroxy-2-oxoglutarate + L-Glutamate (R05052, EC 2.6.1.1). Catalysed by aspartate aminotransferase: A4V09_23090.
  Hydroxypyruvate <=> 2-Hydroxy-3-oxopropanoate (R01394, EC 5.3.1.22). Catalysed by hydroxypyruvate isomerase: A4V09_13805.
  Glycine <=> L-Threonine. L-Threonine <=> Glycine + Acetaldehyde (R00751, EC 4.1.2.48). Catalysed by threonine aldolase: A4V09_17270, A4V09_20965.
  Ammonia <=> Hydroxylamine. Ammonia + NAD+ + H2O <=> Hydroxylamine + NADH + H+ (R00143, EC 1.7.99.1). Catalysed by hydroxylamine reductase: A4V09_17515.
  Ammonia <=> Carbamoyl phosphate. ATP + Ammonia + HCO3- <=> ADP + Carbamoyl phosphate + H2O (R00150, EC 2.7.2.2). Catalysed by carbamate kinase: A4V09_02580, A4V09_12470.
  Acetate <=> Acetyl-CoA. ATP + Acetate + CoA <=> ADP + Acetyl-CoA + Orthophosphate (R00229, EC 6.2.1.13). Catalysed by acetate---CoA ligase (ADP-forming): A4V09_12810.
  Acetaldehyde <=> Acetate. Acetaldehyde + NAD+ + H2O <=> Acetate + NADH + H+ (R00710, EC 1.2.1.3). Catalysed by aldehyde dehydrogenase (NAD+): A4V09_09965.
  Acetaldehyde <=> Phosphonoacetaldehyde. Phosphonoacetaldehyde + H2O <=> Acetaldehyde + Orthophosphate (R00747, EC 3.11.1.1). Catalysed by phosphonoacetaldehyde hydrolase: A4V09_20275.
  alpha-D-Ribose 1,2-cyclic phosphate 5-phosphate <=> D-Ribose 1,5-bisphosphate. alpha-D-Ribose 1,2-cyclic phosphate 5-phosphate + H2O <=> D-Ribose 1,5-bisphosphate (R10205, EC 3.1.4.55). Catalysed by phosphoribosyl 1,2-cyclic phosphate phosphodiesterase: A4V09_22420.
  Acetyl phosphate <=> Acetate. Acetyl phosphate + H2O <=> Acetate + Orthophosphate (R00317, EC 3.6.1.7). Catalysed by acylphosphatase: A4V09_14655.
  Pyruvate <=> Acetyl-CoA. Acetyl-CoA + Formate <=> CoA + Pyruvate (R00212, EC 2.3.1.54). Catalysed by formate C-acetyltransferase: A4V09_09055, A4V09_09095.
  Pyruvate <=> (S)-Lactate. (S)-Lactate + NAD+ <=> Pyruvate + NADH + H+ (R00703, EC 1.1.1.27). Catalysed by L-lactate dehydrogenase: A4V09_16730.
  Pyruvate <=> (R)-Lactate. (R)-Lactate + NAD+ <=> Pyruvate + NADH + H+ (R00704, EC 1.1.1.28). Catalysed by D-lactate dehydrogenase: A4V09_04380.
  Pyruvate <=> L-Cysteine. L-Cysteine + H2O <=> Hydrogen sulfide + Pyruvate + Ammonia (R00782, EC 4.4.1.13). Catalysed by cysteine-S-conjugate beta-lyase: A4V09_19285.
  L-Cystine <=> Thiocysteine. L-Cystine + H2O <=> Pyruvate + Ammonia + Thiocysteine (R02408, EC 4.4.1.13). Catalysed by cysteine-S-conjugate beta-lyase: A4V09_19285.
  L-Cysteate <=> 3-Sulfopyruvate. L-Cysteate + 2-Oxoglutarate <=> 3-Sulfopyruvate + L-Glutamate (R02433, EC 2.6.1.1). Catalysed by aspartate aminotransferase: A4V09_23090.
  D-Alanine <=> D-Alanyl-D-alanine. ATP + 2 D-Alanine <=> ADP + Orthophosphate + D-Alanyl-D-alanine (R01150, EC 6.3.2.4). Catalysed by D-alanine-D-alanine ligase: A4V09_17340.
  D-Alanine <=> O-D-Alanyl-poly(ribitol phosphate). ATP + D-Alanine + Poly(ribitol phosphate) <=> AMP + Diphosphate + O-D-Alanyl-poly(ribitol phosphate) (R02718, EC 6.1.1.13). Catalysed by D-alanine--poly(phosphoribitol) ligase subunit 1: A4V09_23060; D-alanine--poly(phosphoribitol) ligase subunit 2: A4V09_23050.
  D-Cysteine <=> Pyruvate. D-Cysteine + H2O <=> Hydrogen sulfide + Ammonia + Pyruvate (R01874, EC 4.4.1.15). Catalysed by D-cysteine desulfhydrase: A4V09_10630, A4V09_17300.
  3-Sulfinylpyruvate <=> 3-Sulfino-L-alanine. 3-Sulfino-L-alanine + 2-Oxoglutarate <=> 3-Sulfinylpyruvate + L-Glutamate (R02619, EC 2.6.1.1). Catalysed by aspartate aminotransferase: A4V09_23090.
  L-Cysteine + [Enzyme]-cysteine <=> [Enzyme]-S-sulfanylcysteine. [Enzyme]-cysteine + L-Cysteine <=> [Enzyme]-S-sulfanylcysteine + L-Alanine (R07460, EC 2.8.1.7). Catalysed by cysteine desulfurase: A4V09_03910, A4V09_15070.
  Mercaptopyruvate <=> L-Cysteine. L-Cysteine + 2-Oxoglutarate <=> Mercaptopyruvate + Glutamate (R00896, EC 2.6.1.1). Catalysed by aspartate aminotransferase: A4V09_23090.
  Phosphoenolpyruvate <=> Pyruvate. Nucleoside triphosphate + Pyruvate <=> NDP + Phosphoenolpyruvate (R02320, EC 2.7.1.40). Catalysed by pyruvate kinase: A4V09_12325.
  Oxaloacetate <=> L-Aspartate. L-Aspartate + H2O + Oxygen <=> Oxaloacetate + Ammonia + Hydrogen peroxide (R00357, EC 1.4.3.16). Catalysed by L-aspartate oxidase: A4V09_00390.
  Oxaloacetate <=> Pyruvate. Oxaloacetate + 2 Sodium cation <=> Pyruvate + CO2 + 2 Sodium cation (R12212, EC 7.2.4.2). Catalysed by oxaloacetate decarboxylase (Na+ extruding) subunit alpha: A4V09_05890; carboxybiotin decarboxylase: A4V09_05885.
  L-Threonine O-3-phosphate <=> D-1-Aminopropan-2-ol O-phosphate. L-Threonine O-3-phosphate <=> D-1-Aminopropan-2-ol O-phosphate + CO2 (R06530, EC 4.1.1.81). Catalysed by threonine-phosphate decarboxylase: A4V09_05590, A4V09_14735.
  Glyoxylate <=> Glycolate. Glycolate + NAD+ <=> Glyoxylate + NADH + H+ (R00717, EC 1.1.1.29). Catalysed by glycerate dehydrogenase: A4V09_12475, A4V09_19210.
  D-Glutamate <=> D-Glutamine. D-Glutamine + H2O <=> D-Glutamate + Ammonia (R01579, EC 3.5.1.2). Catalysed by glutaminase: A4V09_10325.
  (S)-Methylmalonate semialdehyde <=> Propanoyl-CoA. (S)-Methylmalonate semialdehyde + CoA + NAD+ <=> Propanoyl-CoA + CO2 + NADH + H+ (R00935, EC 1.2.1.27). Catalysed by malonate-semialdehyde dehydrogenase (acetylating) / methylmalonate-semialdehyde dehydrogenase: A4V09_12080.
  (S)-Methylmalonate semialdehyde <=> Methylmalonate. (S)-Methylmalonate semialdehyde + NAD+ + H2O <=> Methylmalonate + NADH + H+ (R03869, EC 1.2.1.3). Catalysed by aldehyde dehydrogenase (NAD+): A4V09_09965.
  2-Phenylacetamide <=> Phenylacetic acid. 2-Phenylacetamide + H2O <=> Phenylacetic acid + Ammonia (R02540, EC 3.5.1.4). Catalysed by amidase: A4V09_07510, A4V09_20970.
  Mandelonitrile <=> Prunasin. Prunasin + H2O <=> Mandelonitrile + D-Glucose (R02558, EC 3.2.1.21). Catalysed by beta-glucosidase: A4V09_02100, A4V09_09430, A4V09_16050, A4V09_16115, A4V09_21990, A4V09_22630; beta-glucosidase: A4V09_17960.
  Prunasin <=> Amygdalin. Prunasin + D-Glucose <=> Amygdalin + H2O (R02985, EC 3.2.1.21). Catalysed by beta-glucosidase: A4V09_02100, A4V09_09430, A4V09_16050, A4V09_16115, A4V09_21990, A4V09_22630; beta-glucosidase: A4V09_17960.
  Isoquercitrin <=> Rutin. Rutin + H2O <=> Isoquercitrin + beta-L-Rhamnose (R13063, EC 3.2.1.40). Catalysed by alpha-L-rhamnosidase: A4V09_14555, A4V09_16550.
  Quercetin <=> Isoquercitrin. Isoquercitrin + H2O <=> Quercetin + beta-D-Glucose (R13065, EC 3.2.1.21). Catalysed by beta-glucosidase: A4V09_02100, A4V09_09430, A4V09_16050, A4V09_16115, A4V09_21990, A4V09_22630; beta-glucosidase: A4V09_17960.
  Taxifolin <=> Quercetin. Quercetin <=> Taxifolin (R13067). Catalysed by flavone/flavonol reductase: A4V09_02065.
  Glycerone phosphate <=> Methylglyoxal. Glycerone phosphate <=> Methylglyoxal + Orthophosphate (R01016, EC 4.2.3.3). Catalysed by methylglyoxal synthase: A4V09_06065, A4V09_06880, A4V09_10705.
  2-Deoxy-5-keto-D-gluconic acid 6-phosphate <=> 2-Deoxy-5-keto-D-gluconic acid. 2-Deoxy-5-keto-D-gluconic acid + ATP <=> 2-Deoxy-5-keto-D-gluconic acid 6-phosphate + ADP (R05661, EC 2.7.1.92). Catalysed by 5-dehydro-2-deoxygluconokinase: A4V09_23320.
  D-Fructose 6-phosphate <=> D-Fructose 1,6-bisphosphate. Diphosphate + D-Fructose 6-phosphate <=> Orthophosphate + D-Fructose 1,6-bisphosphate (R00764, EC 2.7.1.90). Catalysed by ATP-dependent phosphofructokinase / diphosphate-dependent phosphofructokinase: A4V09_03215, A4V09_10130, A4V09_16885.
  D-Ribulose 5-phosphate <=> D-Ribulose. ATP + D-Ribulose <=> ADP + D-Ribulose 5-phosphate (R01526, EC 2.7.1.16). Catalysed by L-ribulokinase: A4V09_12675.
  GTP <=> Guanosine 3'-diphosphate 5'-triphosphate. ATP + GTP <=> AMP + Guanosine 3'-diphosphate 5'-triphosphate (R00429, EC 2.7.6.5). Catalysed by GTP diphosphokinase / guanosine-3',5'-bis(diphosphate) 3'-diphosphatase: A4V09_09830; GTP pyrophosphokinase: A4V09_06105, A4V09_10685, A4V09_15715, A4V09_20305.
  Guanosine 3'-diphosphate 5'-triphosphate <=> Guanosine 3',5'-bis(diphosphate). Guanosine 3'-diphosphate 5'-triphosphate + H2O <=> Guanosine 3',5'-bis(diphosphate) + Orthophosphate (R03409, EC 3.6.1.11, 3.6.1.40). Catalysed by exopolyphosphatase / guanosine-5'-triphosphate,3'-diphosphate pyrophosphatase: A4V09_11900.
  Guanosine 3',5'-bis(diphosphate) <=> GDP. Guanosine 3',5'-bis(diphosphate) + H2O <=> GDP + Diphosphate (R00336, EC 3.1.7.2). Catalysed by GTP diphosphokinase / guanosine-3',5'-bis(diphosphate) 3'-diphosphatase: A4V09_09830.
  GDP <=> GTP. GTP + Pyruvate <=> GDP + Phosphoenolpyruvate (R00430, EC 2.7.1.40). Catalysed by pyruvate kinase: A4V09_12325.
  Guanine <=> GMP. GMP + Diphosphate <=> Guanine + 5-Phospho-alpha-D-ribose 1-diphosphate (R01229, EC 2.4.2.22, 2.4.2.8). Catalysed by hypoxanthine phosphoribosyltransferase: A4V09_13305; xanthine phosphoribosyltransferase: A4V09_13020.
  Xanthine <=> Xanthosine 5'-phosphate. Xanthosine 5'-phosphate + Diphosphate <=> Xanthine + 5-Phospho-alpha-D-ribose 1-diphosphate (R02142, EC 2.4.2.22, 2.4.2.8). Catalysed by hypoxanthine phosphoribosyltransferase: A4V09_13305; xanthine phosphoribosyltransferase: A4V09_13020.
  Xanthosine 5'-phosphate <=> Xanthosine. Xanthosine 5'-phosphate + H2O <=> Xanthosine + Orthophosphate (R02719, EC 3.1.3.5). Catalysed by 5'-nucleotidase / UDP-sugar diphosphatase: A4V09_22510.
  Xanthosine <=> Xanthine. Xanthosine + Orthophosphate <=> Xanthine + alpha-D-Ribose 1-phosphate (R02297, EC 2.4.2.1). Catalysed by purine-nucleoside phosphorylase: A4V09_00425.
  dGTP <=> dGMP. dGTP + H2O <=> dGMP + Diphosphate (R01855, EC 3.6.1.-). Catalysed by XTP/dITP diphosphohydrolase: A4V09_23195.
  dGTP <=> Deoxyguanosine. dGTP + H2O <=> Deoxyguanosine + Triphosphate (R01856, EC 3.1.5.1). Catalysed by dGTPase: A4V09_04825.
  Deoxyguanosine <=> dGMP. dGMP + H2O <=> Deoxyguanosine + Orthophosphate (R01968, EC 3.1.3.5). Catalysed by 5'-nucleotidase / UDP-sugar diphosphatase: A4V09_22510.
